A KEGG organism pathway
Organism: Pseudarthrobacter sp. Fe7 (Prokaryotes > Bacteria > Actinomycetota > Pseudarthrobacter)
Projected from a reference pathway through KEGG orthologs, so not all of it need apply to this organism.
Only part of this genome's gene assignments is listed here.

Reactions:
Glycine => L-Serine. 5,10-Methylenetetrahydrofolate + Glycine + H2O <=> Tetrahydrofolate + L-Serine (R00945, EC 2.1.2.1). Catalysed by glycine hydroxymethyltransferase: NG819_01510.
Acetate <=> Acetyl-CoA. ATP + Acetate + CoA <=> AMP + Diphosphate + Acetyl-CoA (R00235, EC 6.2.1.1). Catalysed by acetyl-CoA synthetase: acs (NG819_06715).
D-Fructose 6-phosphate => D-Fructose 1,6-bisphosphate. ATP + D-Fructose 6-phosphate <=> ADP + D-Fructose 1,6-bisphosphate (R00756, EC 2.7.1.11). Catalysed by ATP-dependent phosphofructokinase / diphosphate-dependent phosphofructokinase: NG819_09295, NG819_11020.
L-Serine => 5,10-Methylenetetrahydromethanopterin. L-Serine + 5,6,7,8-Tetrahydromethanopterin <=> 5,10-Methylenetetrahydromethanopterin + Glycine + H2O (R09099, EC 2.1.2.1). Catalysed by glycine hydroxymethyltransferase: NG819_01510.
Formate => CO2. Formate + NAD+ <=> H+ + CO2 + NADH (R00519, EC 1.17.1.9). Catalysed by formate dehydrogenase iron-sulfur subunit: NG819_14345.

The pathway described above: Methane metabolism - Pseudarthrobacter sp. Fe7
KEGG pathway psfe00680
Class: Metabolism > Energy metabolism
